Selenocompound metabolism in Campylobacter jejuni subsp. jejuni M129
Subsystem of 1349827.3 (emmamglass/reconstructor), a genome-scale metabolic model of Campylobacter jejuni subsp. jejuni M129. It holds 8 reactions and 21 genes.
The model file names no subsystems; reactions are grouped by the subsystem or pathway that their identifiers have in BiGG, VMH, KEGG or MetaCyc, so a group may be only a fragment of its pathway.
The model names genes by KEGG entries, such as tsm:ASU32_13775. These are probably homologs, not this organism's own genes.

1. Hydrogen selenide:NADP+ oxidoreductase, EC 1.8.1.-, 1.8.1.9
   Selenite + 3 NADPH + 4 H+ ⇌ Selenide + 3 H2O + 3 NADP  (cytosol)
   Genes: tsm:ASU32_13775 or cje:Cj0146c or bbev:BBEV_2608 or cjer:H730_03670

2. Selenide,Water Dikinase, EC 2.7.9.3
   H2O + ATP + Selenide ⇌ Phosphate + AMP + H+ + Selenophosphate  (cytosol)
   Genes: cjer:H730_08810

3. Selenocysteine synthase, EC 2.9.1.1
   Selenophosphate + L-Seryl-tRNA(Sec) ⇌ L-Selenocysteinyl-tRNA(Sec) + Phosphate + 2 H+  (cytosol)
   Genes: cjl:PJ17_07280

4. methaneselenol:NADP+ oxidoreductase, EC 1.8.1.9
   Methylselenic acid + 2 NADPH + 3 H+ ⇌ Methaneselenol + 2 H2O + 2 NADP  (cytosol)
   Genes: tsm:ASU32_13775 or cje:Cj0146c or bbev:BBEV_2608 or cjer:H730_03670

5. Selenomethionine methanethiol-lyase (deaminating), EC 4.4.1.1, 4.4.1.11
   Selenomethionine + H2O ⇌ Methaneselenol + NH3 + 2-Oxobutyrate  (cytosol)
   Genes: cbi:CLJ_B0032

6. ATP:selenate adenylyltransferase, EC 2.7.7.4
   Selenate + ATP ⇌ Adenylylselenate + PPi  (cytosol)
   Genes: ccoi:YSU_00810 or brk:CWS35_01960 or nap:C3L23_08650 or pmob:HG718_01310 or ahu:A6A40_03165 or cad:Curi_c25190 or cjr:CJE1781 or ant:Arnit_3091 or rpe:RPE_1761 or bju:BJ6T_83700

7. Selenocystathionine L-homocysteine-lyase (deaminating), EC 4.4.1.8
   Selenocystathionine + H2O ⇌ NH3 + Pyruvate + Selenohomocysteine  (cytosol)
   Genes: cjb:BN148_1393 or cjj:CJJ81176_1392

8. 5-methyltetrahydropteroyltri-L-glutamate:L-selenohomocysteine Se-methyltransferase, EC 2.1.1.13, 2.1.1.14
   5-Methyltetrahydropteroyltri-L-glutamate + Selenohomocysteine ⇌ Tetrahydropteroyltri-L-glutamate + Selenomethionine  (cytosol)
   Genes: daa:AKL17_2636 or cjl:PJ17_06135